One subsystem of C_beijerinckii_791 (DriesClose/Validation-PaRMMoSaHN), a genome-scale metabolic model of an organism or community that the file does not name: 38 reactions and 5 genes.

1. Succinyl-CoA:acetyl-CoA C-acyltransferase, EC 2.3.1.9, 2.3.1.16
   CoA + 3-Oxoadipyl-CoA => Acetyl-CoA + Succinyl-CoA  (cytosol)
   Genes: HFBJIN_02335 or HFBJIN_18645
   KEGG R00829; MetaNetX MNXR94967

2. acetyl-CoA:propanoyl-CoA 2-C-acetyltransferase, EC 2.3.1.9, 2.3.1.16
   Acetyl-CoA + Propionyl-CoA <=> CoA + 2-Methylacetoacetyl-CoA  (cytosol)
   Genes: HFBJIN_02335 or HFBJIN_18645
   KEGG R00927; MetaNetX MNXR95195

3. butanoyl-CoA:acetyl-CoA C-butanoyltransferase, EC 2.3.1.9, 2.3.1.16
   Acetyl-CoA + Butyryl-CoA <=> CoA + 3-Oxohexanoyl-CoA  (cytosol)
   Genes: HFBJIN_02335 or HFBJIN_18645
   KEGG R01177; MetaNetX MNXR95196

4. (S)-Hydroxyhexanoyl-CoA:NAD+ oxidoreductase, EC 1.1.1.35
   NAD + (S)-Hydroxyhexanoyl-CoA <=> H+ + NADH + 3-Oxohexanoyl-CoA  (cytosol)
   Genes: HFBJIN_01740 or HFBJIN_05825 or HFBJIN_19555
   KEGG R04748; MetaNetX MNXR100543

5. Octanoyl-CoA:acetyl-CoA C-acyltransferase, EC 2.3.1.9, 2.3.1.16
   Acetyl-CoA + Octanoyl-CoA <=> CoA + 3-Oxodecanoyl-CoA  (cytosol)
   Genes: HFBJIN_02335 or HFBJIN_18645
   KEGG R03778; MetaNetX MNXR95198

6. (S)-Hydroxydecanoyl-CoA:NAD+ oxidoreductase, EC 1.1.1.35
   NAD + (S)-Hydroxydecanoyl-CoA <=> H+ + NADH + 3-Oxodecanoyl-CoA  (cytosol)
   Genes: HFBJIN_01740 or HFBJIN_05825 or HFBJIN_19555
   KEGG R04743; MetaNetX MNXR100545

7. myristoyl-CoA:acetylCoA C-myristoyltransferase, EC 2.3.1.9, 2.3.1.16
   Acetyl-CoA + Myristoyl-CoA <=> CoA + 3-Oxopalmitoyl-CoA  (cytosol)
   Genes: HFBJIN_02335 or HFBJIN_18645
   KEGG R03991; MetaNetX MNXR95203

8. (S)-3-Hydroxyhexadecanoyl-CoA:NAD+ oxidoreductase, EC 1.1.1.35
   NAD + (S)-3-Hydroxyhexadecanoyl-CoA <=> H+ + NADH + 3-Oxopalmitoyl-CoA  (cytosol)
   Genes: HFBJIN_01740 or HFBJIN_05825 or HFBJIN_19555
   KEGG R04737; MetaNetX MNXR100548

9. Decanoyl-CoA:acetyl-CoA C-acyltransferase, EC 2.3.1.9, 2.3.1.16
   Acetyl-CoA + Decanoyl-CoA <=> CoA + 3-Oxododecanoyl-CoA  (cytosol)
   Genes: HFBJIN_02335 or HFBJIN_18645
   KEGG R04742; MetaNetX MNXR95200

10. (S)-3-Hydroxydodecanoyl-CoA:NAD+ oxidoreductase, EC 1.1.1.35
   NAD + (S)-3-Hydroxydodecanoyl-CoA <=> H+ + NADH + 3-Oxododecanoyl-CoA  (cytosol)
   Genes: HFBJIN_01740 or HFBJIN_05825 or HFBJIN_19555
   KEGG R04741; MetaNetX MNXR100546

11. Hexanoyl-CoA:acetyl-CoA C-acyltransferase, EC 2.3.1.9, 2.3.1.16
   Acetyl-CoA + Hexanoyl-CoA <=> CoA + 3-Oxooctanoyl-CoA  (cytosol)
   Genes: HFBJIN_02335 or HFBJIN_18645
   KEGG R04747; MetaNetX MNXR109092

12. (S)-Hydroxyoctanoyl-CoA:NAD+ oxidoreductase, EC 1.1.1.35
   NAD + (S)-Hydroxyoctanoyl-CoA <=> H+ + NADH + 3-Oxooctanoyl-CoA  (cytosol)
   Genes: HFBJIN_01740 or HFBJIN_05825 or HFBJIN_19555
   KEGG R04745; MetaNetX MNXR100544

13. rxn03796, EC 2.3.1.9, 2.3.1.16
   CoA + Benzoyl acetyl-CoA <=> H+ + Acetyl-CoA + Benzoyl-CoA  (cytosol)
   Genes: HFBJIN_02335 or HFBJIN_18645
   KEGG R05506; MetaNetX MNXR109642

14. Acyl-CoA:acetyl-CoA C-acyltransferase, EC 2.3.1.9, 2.3.1.16
   Acetyl-CoA + Acyl-CoA <=> CoA + 3-Oxoacyl-CoA  (cytosol)
   Genes: HFBJIN_02335 or HFBJIN_18645
   KEGG R00391; MetaNetX MNXR100928

15. (3S)-3-Hydroxyacyl-CoA:NAD+ oxidoreductase, EC 1.1.1.35
   NAD + (S)-3-Hydroxyacyl-CoA <=> H+ + NADH + 3-Oxoacyl-CoA  (cytosol)
   Genes: HFBJIN_01740 or HFBJIN_05825 or HFBJIN_19555
   KEGG R01778; MetaNetX MNXR100551

16. Lauroyl-CoA:acetyl-CoA C-acyltransferase, EC 2.3.1.9, 2.3.1.16
   Acetyl-CoA + Lauroyl-CoA <=> CoA + 3-Oxotetradecanoyl-CoA  (cytosol)
   Genes: HFBJIN_02335 or HFBJIN_18645
   KEGG R03858; MetaNetX MNXR95201

17. (S)-3-Hydroxytetradecanoyl-CoA:NAD+ oxidoreductase, EC 1.1.1.35
   H+ + NADH + 3-Oxotetradecanoyl-CoA => NAD + (S)-3-Hydroxytetradecanoyl-CoA  (cytosol)
   Genes: HFBJIN_01740 or HFBJIN_05825 or HFBJIN_19555
   KEGG R04739; MetaNetX MNXR100547

18. rxn07681, EC 2.3.1.9, 2.3.1.16
   Acetyl-CoA + OPC6-CoA <=> CoA + 3-Oxo-OPC8-CoA  (cytosol)
   Genes: HFBJIN_02335 or HFBJIN_18645
   KEGG R07891; MetaNetX MNXR111474

19. rxn07680, EC 1.1.1.35
   NAD + 3-Hydroxy-OPC8-CoA <=> H+ + NADH + 3-Oxo-OPC8-CoA  (cytosol)
   Genes: HFBJIN_01740 or HFBJIN_05825 or HFBJIN_19555
   KEGG R07890; MetaNetX MNXR111473

20. rxn07685, EC 2.3.1.9, 2.3.1.16
   Acetyl-CoA + OPC4-CoA <=> CoA + 3-Oxo-OPC6-CoA  (cytosol)
   Genes: HFBJIN_02335 or HFBJIN_18645
   KEGG R07895; MetaNetX MNXR111478

21. rxn07684, EC 1.1.1.35
   NAD + 3-Hydroxy-OPC6-CoA <=> H+ + NADH + 3-Oxo-OPC6-CoA  (cytosol)
   Genes: HFBJIN_01740 or HFBJIN_05825 or HFBJIN_19555
   KEGG R07894; MetaNetX MNXR111477

22. rxn07689, EC 2.3.1.9, 2.3.1.16
   Acetyl-CoA + (+)-7-Isojasmonic acid CoA <=> CoA + 3-Oxo-OPC4-CoA  (cytosol)
   Genes: HFBJIN_02335 or HFBJIN_18645
   KEGG R07899; MetaNetX MNXR111482

23. rxn07688, EC 1.1.1.35
   NAD + 3-Hydroxy-OPC4-CoA <=> H+ + NADH + 3-Oxo-OPC4-CoA  (cytosol)
   Genes: HFBJIN_01740 or HFBJIN_05825 or HFBJIN_19555
   KEGG R07898; MetaNetX MNXR111481

24. rxn07727, EC 2.3.1.9, 2.3.1.16
   Acetyl-CoA + (4Z,7Z,10Z,13Z,16Z,19Z)-Docosahexaenoyl-CoA <=> CoA + (6Z,9Z,12Z,15Z,18Z,21Z)-3-Oxotetracosahexa-6,9,12,15,18,21-enoyl-CoA  (cytosol)
   Genes: HFBJIN_02335 or HFBJIN_18645
   KEGG R07937; MetaNetX MNXR111520

25. rxn07743, EC 2.3.1.9, 2.3.1.16
   Acetyl-CoA + (4Z,7Z,10Z,13Z,16Z)-Docosapentaenoyl-CoA <=> CoA + (6Z,9Z,12Z,15Z,18Z)-3-Oxotetracosapenta-6,9,12,15,18-enoyl-CoA  (cytosol)
   Genes: HFBJIN_02335 or HFBJIN_18645
   KEGG R07953; MetaNetX MNXR111536

26. 7-methyl-3-oxo-6-octenoyl-CoA:acetyl-CoA C-acyltransferase, EC 2.3.1.9, 2.3.1.16
   CoA + 7-Methyl-3-oxo-6-octenoyl-CoA <=> Acetyl-CoA + 5-Methylhex-4-enoyl-CoA  (cytosol)
   Genes: HFBJIN_02335 or HFBJIN_18645
   KEGG R08091; MetaNetX MNXR111670

27. 3-methylcrotonyl-CoA:acetyl-CoA C-acyltransferase, EC 2.3.1.9, 2.3.1.16
   CoA + 5-Methyl-3-oxo-4-hexenoyl-CoA <=> H+ + Acetyl-CoA + Dimethylacryloyl-CoA  (cytosol)
   Genes: HFBJIN_02335 or HFBJIN_18645
   KEGG R08095; MetaNetX MNXR111674

28. (S)-3-Hydroxybutanoyl-CoA:NAD+ oxidoreductase, EC 1.1.1.35
   NAD + (S)-3-Hydroxybutyryl-CoA <=> H+ + NADH + Acetoacetyl-CoA  (cytosol)
   Genes: HFBJIN_01740 or HFBJIN_19555
   KEGG R01975; MetaNetX MNXR100541

29. 3alpha,7alpha,24-trihydroxy-5beta-cholestanoyl-CoA:NAD+ oxidoreductase, EC 1.1.1.35
   NAD + 3alpha,7alpha,24-Trihydroxy-5beta-cholestanoyl-CoA <=> H+ + NADH + 3alpha,7alpha-Dihydroxy-5beta-24-oxocholestanoyl-CoA  (cytosol)
   Genes: HFBJIN_01740 or HFBJIN_19555
   KEGG R04810; MetaNetX MNXR109134

30. acetyl-CoA C-acyltransferase, putative / 3-ketoacyl-CoA thiolase, putative, EC 2.3.1.9, 2.3.1.16
   CoA + 3alpha,7alpha-Dihydroxy-5beta-24-oxocholestanoyl-CoA => Propionyl-CoA + Chenodeoxyglycocholoyl-CoA  (cytosol)
   Genes: HFBJIN_02335 or HFBJIN_18645

31. 3alpha,7alpha,12alpha,24-tetrahydroxy-5beta-cholestanoyl-CoA:NAD+ oxidoreductase, EC 1.1.1.35
   NAD + 3alpha,7alpha,12alpha,24-Tetrahydroxy-5beta-cholestanoyl-CoA <=> H+ + NADH + 3alpha,7alpha,12alpha-Trihydroxy-5beta-24-oxocholestanoyl-CoA  (cytosol)
   Genes: HFBJIN_01740 or HFBJIN_19555
   KEGG R04812; MetaNetX MNXR109136

32. 3alpha,7alpha,12alpha,24-tetrahydroxy-5beta-cholestanoyl-CoA:NAD+ oxidoreductase, EC 1.1.1.35
   NAD + (24R,25R)-3alpha,7alpha,12alpha,24-Tetrahydroxy-5beta-cholestan-26- oyl-CoA <=> H+ + NADH + 3alpha,7alpha,12alpha-Trihydroxy-5beta-24-oxocholestanoyl-CoA  (cytosol)
   Genes: HFBJIN_01740 or HFBJIN_19555

33. (3S)-3-Hydroxyacyl-CoA:NAD+ oxidoreductase, EC 1.1.1.35
   NAD + (Hydroxymethylphenyl)succinyl-CoA <=> H+ + NADH + Benzoylsuccinyl-CoA  (cytosol)
   Genes: HFBJIN_01740 or HFBJIN_19555
   KEGG R05575; MetaNetX MNXR109693

34. (S)-3-hydroxyacyl-CoA:NAD+ oxidoreductase, EC 1.1.1.35
   H+ + NADH + 3-Oxoadipyl-CoA => NAD + (3S)-3-Hydroxyadipyl-CoA  (cytosol)
   Genes: HFBJIN_01740 or HFBJIN_19555
   KEGG R06941; MetaNetX MNXR100555

35. 3-hydroxy-5-methylhex-4-enoyl-CoA:NAD+ oxidoreductase, EC 1.1.1.35
   NAD + 3-Hydroxy-5-methylhex-4-enoyl-CoA <=> H+ + NADH + 5-Methyl-3-oxo-4-hexenoyl-CoA  (cytosol)
   Genes: HFBJIN_01740 or HFBJIN_19555
   KEGG R08094; MetaNetX MNXR111673

36. 3-hydroxyacyl-CoA dehydrogenase (3-oxooctadecanoyl-CoA), EC 1.1.1.35
   NAD + (S)-3-Hydroxyoctadecanoyl-CoA => H+ + NADH + 3-Oxostearoyl-CoA  (cytosol)
   Genes: HFBJIN_01740 or HFBJIN_19555

37. 3-ketoacyl-CoA thiolase, EC 2.3.1.9, 2.3.1.16
   CoA + 3-Oxostearoyl-CoA => H+ + Acetyl-CoA + Palmitoyl-CoA  (cytosol)
   Genes: HFBJIN_02335 or HFBJIN_18645

38. 3-Hydroxy-2-methylpropanoate:NAD+ oxidoreductase, EC 1.1.1.35
   NAD + (2R)-3-hydroxy-2-methylpropanoate <=> H+ + NADH + (2S)-2-methyl-3-oxopropanoate  (cytosol)
   Genes: HFBJIN_01740 or HFBJIN_19555

Subsystem: androstenedione degradation II (anaerobic)